Propanoate metabolism in Capnocytophaga cynodegmi
Subsystem of 28189.7 (emmamglass/Bacterial_Pathogens_GENRE_Database), a genome-scale metabolic model of Capnocytophaga cynodegmi. It holds 4 reactions and 5 genes.
The model file names no subsystems; reactions are grouped by the subsystem or pathway that their identifiers have in BiGG, VMH, KEGG or MetaCyc, so a group may be only a fragment of its pathway.
Identifiers like achr:C2U31_11105 are KEGG genes, often of other species, which seem to stand in for this genome's matching genes.

reaction | equation | compartment | EC | gene rule | PMID
ATP:propanoate phosphotransferase | Propionate + ATP <=> Propionyl phosphate + ADP | cytosol | 2.7.2.1, 2.7.2.15 | achr:C2U31_11105 or ccyn:CGC48_01080 | -
PTAALT-RXN | Phosphate + Propionyl-CoA <=> CoA + Propionyl phosphate | cytosol | 2.3.1.-, 2.3.1.222, 2.3.1.8 | ccyn:CGC48_01090 | -
Glycerone-Phosphate Phosphate-Lyase (Methylglyoxal-Forming) | Glycerone-phosphate => Phosphate + 2-Oxopropanal | cytosol | 4.2.3.3 | ccyn:CGC48_09255 | -
1-Aminocyclopropane-1-Carboxylate Deaminase | 1-Aminocyclopropane-1-carboxylate + H2O <=> NH3 + 2-Oxobutyrate | cytosol | 3.5.99.7, 4.1.99.4- | ccyn:CGC48_09700 | -

Genes: achr:C2U31_11105, ccyn:CGC48_01080, ccyn:CGC48_09255, ccyn:CGC48_01090, ccyn:CGC48_09700